One subsystem of iAN1128_sucrose (SBGlab/PROMICON), a genome-scale metabolic model of an organism or community that the file does not name: 17 reactions and 29 genes.
The model file names no subsystems; reactions are grouped by the subsystem or pathway that their identifiers have in BiGG, VMH, KEGG or MetaCyc, so a group may be only a fragment of its pathway.

- NAD + D-Glyceraldehyde3-phosphate + Orthophosphate ⇌ NADH + 3-Phospho-D-glyceroylphosphate + H in the cytosol. D-Glyceraldehyde-3-phosphateNAD+ oxidoreductase(phosphorylating), encoded by RPA0944.
- ATP + 3-Phospho-D-glycerate ⇌ ADP + 3-Phospho-D-glyceroylphosphate in the cytosol. ATP3-phospho-D-glycerate 1-phosphotransferase, encoded by RPA0943.
- D-Glyceraldehyde3-phosphate ⇌ Glyceronephosphate in the cytosol. D-Glyceraldehyde-3-phosphate ketol-isomerase, encoded by RPA2888.
- NAD + EnzymeN6-(dihydrolipoyl)lysine ⇌ NADH + EnzymeN6-(lipoyl)lysine + H in the cytosol. DihydrolipoamideNAD+ oxidoreductase, encoded by RPA0185 or RPA2863.
- 2-(alpha-Hydroxyethyl)thiaminediphosphate + EnzymeN6-(lipoyl)lysine + H → Thiamindiphosphate + [Dihydrolipoyllysine-residueacetyltransferase] in the cytosol. 2-(alpha-Hydroxyethyl)thiamine diphosphatelipoamide, encoded by (RPA2866 and RPA2867) or (RPA3922 and RPA3923).
- Thiamindiphosphate + Pyruvate → 2-(alpha-Hydroxyethyl)thiaminediphosphate + CO2 in the cytosol. pyruvatethiamin diphosphate acetaldehydetransferase, encoded by (RPA2866 and RPA2867) or (RPA3922 and RPA3923).
- Acetyl-CoA + EnzymeN6-(dihydrolipoyl)lysine ⇌ CoA + [Dihydrolipoyllysine-residueacetyltransferase] in the cytosol. acetyl-CoAenzyme N6-(dihydrolipoyl)lysine S-acetyltransferase, encoded by RPA2864.
- 2-Phospho-D-glycerate ⇌ Phosphoenolpyruvate + H2O in the cytosol. 2-Phospho-D-glycerate hydro-lyase, encoded by RPA2874.
- ADP + Phosphoenolpyruvate + H → ATP + Pyruvate in the cytosol. ATP:pyruvate 2-O-phosphotransferase, encoded by RPA2271 or RPA4193.
- Acetyl-CoA + 2 Reduced ferredoxin + CO2 + H ⇌ CoA + 2 Oxidized ferredoxin + Pyruvate in the cytosol. pyruvate:ferredoxin 2-oxidoreductase (CoA-acetylating), encoded by RPA4721.
- ATP + Oxaloacetate → ADP + Phosphoenolpyruvate + CO2 in the cytosol. ATPoxaloacetate carboxy-lyase (transphosphorylating), encoded by RPA0360.
- NAD + Ethanol ⇌ NADH + Acetaldehyde + H in the cytosol. EthanolNAD+ oxidoreductase, encoded by RPA1205 or RPA2018 or RPA3067 or RPA3655.
- NAD + Acetaldehyde + H2O → NADH + Acetate + 2 H in the cytosol. AcetaldehydeNAD+ oxidoreductase, encoded by RPA1206 or RPA2153.
- ATP + CoA + Acetate → Diphosphate + AMP + Acetyl-CoA in the cytosol. AcetateCoA ligase (AMP-forming), encoded by RPA0211 or RPA2302 or RPA3445.
- D-Glucose1-phosphate ⇌ D-Glucose6-phosphate in the cytosol. alpha-D-Glucose 1-phosphate 1,6-phosphomutase, encoded by RPA1484 or RPA3321.
- D-Glucose6-phosphate ⇌ D-Fructose6-phosphate in the cytosol. D-Glucose-6-phosphate ketol-isomerase, encoded by RPA3634.
- 2-Phospho-D-glycerate ⇌ 3-Phospho-D-glycerate in the cytosol. 2-Phospho-D-glycerate 2,3-phosphomutase, encoded by RPA0340 or RPA1200.

Subsystem: Glycolysis / Gluconeogenesis